Folate biosynthesis in Falsihalocynthiibacter arcticus
Subsystem of KBase model GCF_000812665.2, a genome-scale metabolic model of Falsihalocynthiibacter arcticus. It holds 15 reactions and 13 genes.
The model file names no subsystems; reactions are grouped by the subsystem or pathway that their identifiers have in BiGG, VMH, KEGG or MetaCyc, so a group may be only a fragment of its pathway.

- NADH + H+ + Dihydrobiopterin <-> NAD + Tetrahydrobiopterin in the cytosol. 5,6,7,8-tetrahydrobiopterin:NAD+ oxidoreductase (EC 1.5.1.34, 1.6.99.7), encoded by RC74_RS10460.
- NADPH + H+ + Dihydrobiopterin <-> NADP + Tetrahydrobiopterin in the cytosol. 5,6,7,8-tetrahydrobiopterin:NADP+ oxidoreductase (EC 1.5.1.34), encoded by RC74_RS10460.
- L-Glutamine + Chorismate <-> L-Glutamate + ADC in the cytosol. chorismate:L-glutamine aminotransferase (EC 2.6.1.85), encoded by RC74_RS15380 or RC74_RS15380.
- ATP + L-Glutamate + Dihydropteroate -> ADP + Phosphate + H+ + Dihydrofolate in the cytosol. 7,8-dihydropteroate:L-glutamate ligase (ADP-forming) (EC 6.3.2.12, 6.3.2.17), encoded by RC74_RS04610.
- ATP + L-Glutamate + Tetrahydrofolate -> ADP + Phosphate + H+ + THF-L-glutamate in the cytosol. Tetrahydrofolate:L-glutamate gamma-ligase (ADP-forming) (EC 6.3.2.17), encoded by RC74_RS04610.
- ADC -> Pyruvate + H+ + ABEE in the cytosol. 4-amino-4-deoxychorismate pyruvate-lyase (EC 4.1.3.38), no gene assigned.
- ABEE + 2-Amino-4-hydroxy-6-hydroxymethyl-7-8-dihydropteridinediphosphate -> PPi + H+ + Dihydropteroate in the cytosol. 2-amino-4-hydroxy-6-hydroxymethyl-7,8-dihydropteridine-diphosphate:4-aminobenzoate 2-amino-4-hydroxydihydropteridine-6-methenyltransferase (EC 2.5.1.15), encoded by RC74_RS00210.
- ABEE + 6-hydroxymethyl dihydropterin <-> H2O + Dihydropteroate in the cytosol. 2-amino-4-hydroxy-6-hydroxymethyl-7,8-dihydropteridine:4-aminobenzoate 2-amino-4-hydroxydihydropteridine-6-methenyltransferase (EC 2.5.1.15), encoded by RC74_RS00210.
- H2O + GTP -> Formamidopyrimidine nucleoside triphosphate in the cytosol. GTP 8,9-hydrolase (EC 3.5.4.16), encoded by RC74_RS00250.
- H2O + Formamidopyrimidine nucleoside triphosphate <-> Formate + H+ + 2,5-Diaminopyrimidine nucleoside triphosphate in the cytosol. formamidopyrimidine nucleoside triphosphate amidohydrolase (EC 3.5.4.16), encoded by RC74_RS00250.
- 2,5-Diaminopyrimidine nucleoside triphosphate <-> 2,5-Diamino-6-(5'-triphosphoryl-3',4'-trihydroxy-2'-oxopentyl)- amino-4-oxopyrimidine in the cytosol. 2,5-Diaminopyrimidine nucleoside triphosphate mutase (EC 3.5.4.16), encoded by RC74_RS00250.
- 2,5-Diamino-6-(5'-triphosphoryl-3',4'-trihydroxy-2'-oxopentyl)- amino-4-oxopyrimidine -> H2O + 7,8-Dihydroneopterin 3'-triphosphate in the cytosol. 2-Amino-4-hydroxy-6-(erythro-1,2,3-trihydroxypropyl) dihydropteridine triphosphate hydrolase (EC 3.5.4.16), encoded by RC74_RS00250.
- 3 H2O + 7,8-Dihydroneopterin 3'-triphosphate -> 3 Phosphate + 3 H+ + Dihydroneopterin in the cytosol. 2-Amino-4-hydroxy-6-(erythro-1,2,3-trihydroxypropyl) dihydropteridine triphosphate phosphohydrolase (alkaline optimum) (EC 3.1.3.1), encoded by RC74_RS06405 and RC74_RS20525 and RC74_RS13990 and RC74_RS12050 and RC74_RS21390 and RC74_RS18670.
- Dihydroneopterin <-> Glycolaldehyde + 6-hydroxymethyl dihydropterin in the cytosol. 2-amino-4-hydroxy-6-(D-erythro-1,2,3-trihydroxypropyl)-7,8-dihydropteridine glycolaldehyde-lyase (EC 4.1.2.25), encoded by RC74_RS00215.
- ATP + 6-hydroxymethyl dihydropterin <-> AMP + H+ + 2-Amino-4-hydroxy-6-hydroxymethyl-7-8-dihydropteridinediphosphate in the cytosol. ATP:2-amino-4-hydroxy-6-hydroxymethyl-7,8-dihydropteridine 6'-pyrophosphotransferase (EC 2.7.6.3), encoded by RC74_RS08285.